A KEGG organism pathway
Organism: Streptomyces noursei ATCC 11455 (Prokaryotes > Bacteria > Actinomycetota > Streptomyces)
Genes are placed on KEGG's reference pathway by orthology. The organism may not use every step.

Reactions:
- L-Tyrosine <=> 3-(4-Hydroxyphenyl)pyruvate. L-Tyrosine + 2-Oxoglutarate <=> 3-(4-Hydroxyphenyl)pyruvate + L-Glutamate (R00734, EC 2.6.1.1, 2.6.1.9). Catalysed by aspartate aminotransferase: SNOUR_23165; histidinol-phosphate aminotransferase: SNOUR_07165, pat (SNOUR_20665), hisC (SNOUR_30095), SNOUR_30920.
- Prephenate => 3-(4-Hydroxyphenyl)pyruvate. Prephenate + NAD+ <=> 3-(4-Hydroxyphenyl)pyruvate + CO2 + NADH + H+ (R01728, EC 1.3.1.12). Catalysed by prephenate dehydrogenase: SNOUR_31495, SNOUR_39360.

Name of this pathway: Novobiocin biosynthesis - Streptomyces noursei ATCC 11455
KEGG pathway snr00401
Class: Metabolism > Biosynthesis of other secondary metabolites
